Purine metabolism in an organism or community that the file does not name
Subsystem of Automatically generated from KEGG database (eljungqvist/eciGEL), a genome-scale metabolic model of an organism or community that the file does not name. It holds 64 reactions and 39 genes.

reaction | equation | compartment | EC | gene rule | PMID
ATP phosphohydrolase | H2O + ATP => ADP + Orthophosphate + H+ | cytosol | 3.6.1.3, 3.6.1.5, 3.6.1.8, 3.6.1.15 | IB49_10460 | -
ATP diphosphohydrolase (diphosphate-forming); | H2O + ATP => Diphosphate + AMP + H+ | cytosol | 3.6.1.8, 3.6.1.9 | IB49_10460 | -
ATP:AMP phosphotransferase | ATP + AMP <=> 2 ADP | cytosol | 2.7.4.3 | IB49_10930 | -
adenosine 5'-monophosphate phosphohydrolase | H2O + AMP => Orthophosphate + Adenosine | cytosol | 3.1.3.5 | IB49_08200 | -
adenosine:phosphate alpha-D-ribosyltransferase | Orthophosphate + Adenosine <=> Adenine + alpha-D-Ribose 1-phosphate | cytosol | 2.4.2.1 | IB49_03365 or IB49_18245 | -
AMP:diphosphate phospho-D-ribosyltransferase | Diphosphate + AMP <=> 5-Phospho-alpha-D-ribose 1-diphosphate + Adenine | cytosol | 2.4.2.7, 2.4.2.8 | IB49_04760 or IB49_10525 | -
IMP:diphosphate phospho-D-ribosyltransferase | 5-Phospho-alpha-D-ribose 1-diphosphate + Hypoxanthine => Diphosphate + IMP | cytosol | 2.4.2.8 | IB49_10525 or IB49_10520 | -
inosine 5'-monophosphate phosphohydrolase | H2O + IMP => Orthophosphate + Inosine | cytosol | 3.1.3.5, 3.1.3.99 | IB49_08200 | -
inosine:phosphate alpha-D-ribosyltransferase | Orthophosphate + Inosine <=> Hypoxanthine + alpha-D-Ribose 1-phosphate | cytosol | 2.4.2.1, 2.4.2.15 | IB49_03365 or IB49_18245 | -
hypoxanthine:NAD+ oxidoreductase | H2O + NAD+ + Hypoxanthine <=> NADH + H+ + Xanthine | cytosol | 1.17.1.4 | IB49_12410 | -
xanthine:NAD+ oxidoreductase | H2O + NAD+ + Xanthine => NADH + H+ + Urate | cytosol | 1.17.1.4 | IB49_12410 | -
XMP:pyrophosphate phosphoribosyltransferase | 5-Phospho-alpha-D-ribose 1-diphosphate + Xanthine => Diphosphate + Xanthosine 5'-phosphate | cytosol | 2.4.2.8, 2.4.2.22 | IB49_10525 or IB49_10520 | -
IMP:NAD+ oxidoreductase | H2O + NAD+ + IMP <=> NADH + H+ + Xanthosine 5'-phosphate | cytosol | 1.1.1.205 | IB49_10215 | -
Xanthosine-5'-phosphate:ammonia ligase (AMP-forming) | ATP + Ammonia + Xanthosine 5'-phosphate => Diphosphate + AMP + H+ + GMP | cytosol | 6.3.5.2 | IB49_11635 | -
ATP:GMP phosphotransferase | ATP + GMP <=> ADP + GDP | cytosol | 2.7.4.8 | IB49_16065 | -
guanosine 5'-monophosphate phosphohydrolase | H2O + GMP <=> Orthophosphate + Guanosine | cytosol | 3.1.3.5 | IB49_08200 | -
guanosine:phosphate alpha-D-ribosyltransferase | Orthophosphate + Guanosine <=> Guanine + alpha-D-Ribose 1-phosphate | cytosol | 2.4.2.1, 2.4.2.15 | IB49_03365 or IB49_18245 | -
GMP:diphosphate 5-phospho-alpha-D-ribosyltransferase | 5-Phospho-alpha-D-ribose 1-diphosphate + Guanine => Diphosphate + GMP | cytosol | 2.4.2.7, 2.4.2.8, 2.4.2.22 | IB49_04760 or IB49_10525 or IB49_10520 | -
Deoxyguanosine:orthophosphate ribosyltransferase | Orthophosphate + Deoxyguanosine <=> Guanine + 2-Deoxy-D-ribose 1-phosphate | cytosol | 2.4.2.1, 2.4.2.4 | IB49_03365 or IB49_18245 | -
Deoxyadenosine:orthophosphate ribosyltransferase | Orthophosphate + Deoxyadenosine <=> Adenine + 2-Deoxy-D-ribose 1-phosphate | cytosol | 2.4.2.1 | IB49_03365 or IB49_18245 | -
Adenine aminohydrolase | H2O + Adenine => Ammonia + Hypoxanthine | cytosol | 3.5.4.2 | IB49_11765 or IB49_02250 | -
Deoxyinosine:orthophosphate ribosyltransferase | Orthophosphate + Deoxyinosine <=> Hypoxanthine + 2-Deoxy-D-ribose 1-phosphate | cytosol | 2.4.2.1, 2.4.2.4 | IB49_03365 or IB49_18245 | -
Xanthosine:orthophosphate ribosyltransferase | Orthophosphate + Xanthosine <=> Xanthine + alpha-D-Ribose 1-phosphate | cytosol | 2.4.2.1, 2.4.2.- | IB49_03365 or IB49_18245 | -
Xanthosine-5'-phosphate:L-glutamine amido-ligase (AMP-forming) | H2O + ATP + L-Glutamine + Xanthosine 5'-phosphate => Diphosphate + AMP + L-Glutamate + 2 H+ + GMP | cytosol | 6.3.5.2 | IB49_11635 | -
5'-Phosphoribosylformylglycinamide:L-glutamine amido-ligase (ADP-forming) | H2O + ATP + L-Glutamine + 5'-Phosphoribosyl-N-formylglycinamide <=> ADP + Orthophosphate + L-Glutamate + H+ + 2-(Formamido)-N1-(5'-phosphoribosyl)acetamidine | cytosol | 6.3.5.3 | IB49_11730 or IB49_11725 or IB49_11720 | -
2-(Formamido)-N1-(5-phosphoribosyl)acetamidine cyclo-ligase (ADP-forming) | ATP + 2-(Formamido)-N1-(5'-phosphoribosyl)acetamidine <=> ADP + Orthophosphate + H+ + Aminoimidazole ribotide | cytosol | 6.3.3.1 | IB49_11740 | -
5-amino-1-(5-phospho-D-ribosyl)imidazole:carbon-dioxide ligase (ADP-forming) | ATP + HCO3- + Aminoimidazole ribotide => ADP + Orthophosphate + 2 H+ + 5-Carboxyamino-1-(5-phospho-D-ribosyl)imidazole | cytosol | 6.3.4.18 | IB49_11705 | -
5-carboxyamino-1-(5-phospho-D-ribosyl)imidazole carboxymutase | 5-Carboxyamino-1-(5-phospho-D-ribosyl)imidazole <=> 1-(5-Phospho-D-ribosyl)-5-amino-4-imidazolecarboxylate | cytosol | 5.4.99.18 | IB49_11700 | -
1-(5-Phosphoribosyl)-5-amino-4-carboxyimidazole:L-aspartate ligase (ADP-forming) | ATP + L-Aspartate + 1-(5-Phospho-D-ribosyl)-5-amino-4-imidazolecarboxylate => ADP + Orthophosphate + H+ + 1-(5'-Phosphoribosyl)-5-amino-4-(N-succinocarboxamide)-imidazole | cytosol | 6.3.2.6 | IB49_11715 | -
1-(5'-Phosphoribosyl)-5-amino-4-(N-succinocarboxamide)-imidazole AMP-lyase | 1-(5'-Phosphoribosyl)-5-amino-4-(N-succinocarboxamide)-imidazole <=> Fumarate + 1-(5'-Phosphoribosyl)-5-amino-4-imidazolecarboxamide | cytosol | 4.3.2.2 | IB49_11710 | -
xanthosine 5'-phosphate phosphohydrolase | H2O + Xanthosine 5'-phosphate => Orthophosphate + Xanthosine | cytosol | 3.1.3.5 | IB49_08200 | -
IMP 1,2-hydrolase (decyclizing) | H2O + IMP <=> 1-(5'-Phosphoribosyl)-5-formamido-4-imidazolecarboxamide | cytosol | 3.5.4.10 | IB49_11750 | -
1-(5'-Phosphoribosyl)-5-amino-4-imidazolecarboxamide:pyrophosphate phosphoribosyltransferase | 5-Phospho-alpha-D-ribose 1-diphosphate + 5-Amino-4-imidazolecarboxyamide => Diphosphate + 1-(5'-Phosphoribosyl)-5-amino-4-imidazolecarboxamide | cytosol | 2.4.2.7 | IB49_04760 | -
ATP:GDP phosphotransferase | ATP + GDP <=> ADP + GTP | cytosol | 2.7.4.6 | IB49_02820 | -
guanosine-3',5'-bis(diphosphate) 3'-diphosphohydrolase | H2O + Guanosine 3',5'-bis(diphosphate) => Diphosphate + GDP + H+ | cytosol | 3.1.7.2 | IB49_04755 | -
GTP diphosphohydrolase (diphosphate-forming); | H2O + GTP => Diphosphate + H+ + GMP | cytosol | 3.6.1.8, 3.6.1.- | IB49_05200 or IB49_10460 | -
ATP:GTP 3'-diphosphotransferase | ATP + GTP => AMP + Guanosine 3'-diphosphate 5'-triphosphate | cytosol | 2.7.6.5 | IB49_04755 or IB49_14465 | -
ATP:IDP phosphotransferase | ATP + IDP <=> ADP + ITP | cytosol | 2.7.4.6 | IB49_02820 | -
Inosine 5'-triphosphate pyrophosphohydrolase | H2O + ITP => Diphosphate + H+ + IMP | cytosol | 3.6.1.8, 3.6.1.66, 3.6.1.- | IB49_05200 or IB49_10460 | -
(S)-ureidoglycolate urea-lyase (glyoxylate-forming) | (S)-Ureidoglycolate <=> Glyoxylate + Urea | cytosol | 4.3.2.3 | IB49_13750 | -
ADP-ribose ribophosphohydrolase | H2O + ADP-ribose => AMP + 2 H+ + D-Ribose 5-phosphate | cytosol | 3.6.1.13, 3.6.1.21, 3.6.1.53, 3.6.1.- | IB49_03400 | -
ATP:dAMP phosphotransferase | ATP + dAMP <=> ADP + dADP | cytosol | 2.7.4.3, 2.7.4.11 | IB49_10930 | -
ATP:dADP phosphotransferase | ATP + dADP <=> ADP + dATP | cytosol | 2.7.4.6 | IB49_02820 | -
dATP:pyruvate 2-O-phosphotransferase | Pyruvate + dATP <=> Phosphoenolpyruvate + H+ + dADP | cytosol | 2.7.1.40 | IB49_05580 | -
dGTP:pyruvate 2-O-phosphotransferase | Pyruvate + dGTP <=> Phosphoenolpyruvate + H+ + dGDP | cytosol | 2.7.1.40 | IB49_05580 | -
ATP:dGDP phosphotransferase | ATP + dGDP <=> ADP + dGTP | cytosol | 2.7.4.6 | IB49_02820 | -
2'-Deoxyguanosine 5'-triphosphate diphosphohydrolase | H2O + dGTP => Diphosphate + H+ + dGMP | cytosol | 3.6.1.- | IB49_05200 | -
2'-deoxyguanosine 5'-monophosphate phosphohydrolase | H2O + dGMP => Orthophosphate + Deoxyguanosine | cytosol | 3.1.3.5, 3.1.3.89 | IB49_08200 | -
ATP:dGMP phosphotransferase | ATP + dGMP <=> ADP + dGDP | cytosol | 2.7.4.8, 2.7.4.12 | IB49_16065 | -
2'-Deoxyguanosine 5'-diphosphate:oxidized-thioredoxin 2'-oxidoreductase | H2O + Thioredoxin disulfide + dGDP <=> GDP + Thioredoxin | cytosol | 1.17.4.1 | IB49_03900 or IB49_14825 or IB49_14820 or IB49_05710 | -
2'-Deoxyadenosine 5'-diphosphate:oxidized-thioredoxin 2'-oxidoreductase | H2O + dADP + Thioredoxin disulfide <=> ADP + Thioredoxin | cytosol | 1.17.4.1 | IB49_03900 or IB49_14825 or IB49_14820 or IB49_05710 | -
2'-deoxyadenosine 5'-monophosphate phosphohydrolase | H2O + dAMP => Orthophosphate + Deoxyadenosine | cytosol | 3.1.3.5, 3.1.3.89 | IB49_08200 | -
(S)-allantoin amidohydrolase | H2O + (S)-Allantoin => H+ + Allantoate | cytosol | 3.5.2.5 | IB49_15995 | -
allantoate amidinohydrolase (decarboxylating) | H2O + H+ + Allantoate <=> CO2 + Ammonia + (S)-Ureidoglycine | cytosol | 3.5.3.9 | IB49_08770 | -
XTP pyrophosphohydrolase; | H2O + XTP => Diphosphate + H+ + Xanthosine 5'-phosphate | cytosol | 3.6.1.66, 3.6.1.- | IB49_05200 | -
(S)-ureidoglycolate:NAD+ oxidoreductase | NAD+ + (S)-Ureidoglycolate => NADH + H+ + Oxalureate | cytosol | 1.1.1.154, 1.1.1.350 | IB49_01645 | -
(S)-Ureidoglycolate:NADP+ oxidoreductase | NADP+ + (S)-Ureidoglycolate => NADPH + H+ + Oxalureate | cytosol | 1.1.1.154 | IB49_01645 | -
ATP:dIDP phosphotransferase | ATP + dIDP <=> ADP + dITP | cytosol | 2.7.4.6 | IB49_02820 | -
2'-Deoxyinosine-5'-triphosphate pyrophosphohydrolase; | H2O + dITP => Diphosphate + H+ + 2'-Deoxyinosine 5'-phosphate | cytosol | 3.6.1.66, 3.6.1.- | IB49_05200 | -
2',3'-Cyclic AMP 3'-nucleotidohydrolase | H2O + 2',3'-Cyclic AMP => H+ + 3'-AMP | cytosol | 3.1.4.16 | IB49_00850 or IB49_08200 | -
adenosine 3'-phosphate phosphohydrolase | H2O + 3'-AMP => Orthophosphate + Adenosine | cytosol | 3.1.3.6 | IB49_00850 or IB49_08200 | -
5-Phospho-D-ribosylamine:glycine ligase (ADP-forming) | ATP + Glycine + 5-Phosphoribosylamine => ADP + Orthophosphate + H+ + 5'-Phosphoribosylglycinamide | cytosol | 6.3.4.13 | IB49_11755 | -
2',3'-Cyclic GMP 3'-nucleotidohydrolase | H2O + 2',3'-Cyclic GMP => H+ + Guanosine 3'-phosphate | cytosol | 3.1.4.16 | IB49_00850 or IB49_08200 | -
Guanosine 3'-phosphate phosphohydrolase | H2O + Guanosine 3'-phosphate => Orthophosphate + Guanosine | cytosol | 3.1.3.6 | IB49_00850 or IB49_08200 | -

Genes: IB49_10460, IB49_10930, IB49_08200, IB49_04760, IB49_10525, IB49_02820, IB49_16065, IB49_04755, IB49_05200, IB49_14465, IB49_13750, IB49_03400, IB49_11750, IB49_10215, IB49_10520, IB49_05580, IB49_11635, IB49_11765, IB49_02250, IB49_03365, IB49_18245, IB49_00850, IB49_12410, IB49_03900, IB49_14825, IB49_14820, IB49_05710, IB49_08770, IB49_15995, IB49_01645, IB49_11755, IB49_11740, IB49_11730, IB49_11725, IB49_11720, IB49_11710, IB49_11715, IB49_11705, IB49_11700